147207.0 (lanl/friendlyNets): Methane metabolism
Organism: Collinsella intestinalis
3 reactions and 3 genes.
The model file names no subsystems; reactions are grouped by the subsystem or pathway that their identifiers have in BiGG, VMH, KEGG or MetaCyc, so a group may be only a fragment of its pathway.

- D-fructose-6-phosphate + ATP -> D-fructose-1,6-bisphosphate + ADP + H+ in the cytosol. ATP:D-fructose-6-phosphate 1-phosphotransferase (EC 2.7.1.11), encoded by WP_270471475.1.
- H2O + D-fructose-1,6-bisphosphate -> Phosphate + D-fructose-6-phosphate in the cytosol. D-Fructose-1,6-bisphosphate 1-phosphohydrolase (EC 3.1.3.11), encoded by WP_270472424.1.
- D-fructose-1,6-bisphosphate <-> Glycerone-phosphate + Glyceraldehyde3-phosphate in the cytosol. D-fructose-1,6-bisphosphate D-glyceraldehyde-3-phosphate-lyase (glycerone-phosphate-forming) (EC 4.1.2.13), encoded by fba.